# Cardiolipin Biosynthesis CL(a-13:0/i-20:0/i-19:0/a-25:0) (SMP0048071, PW048977)

Organism: Homo sapiens
Category: Disease

## Summary
Cardiolipin (CL) is an important component of the inner mitochondrial membrane where it constitutes about 20% of the total lipid composition. It is essential for the optimal function of numerous enzymes that are involved in mitochondrial energy metabolism. (Wikipedia) Cardiolipin biosynthesis occurs mainly in the mitochondria, but there also exists an alternative synthesis route for CDP-diacylglycerol that takes place in the endoplasmic reticulum. This second route may supplement this pathway. All membrane-localized enzymes are coloured dark green in the image. First, dihydroxyacetone phosphate (or glycerone phosphate) from glycolysis is used by the cytosolic enzyme glycerol-3-phosphate dehydrogenase [NAD(+)] to synthesize sn-glycerol 3-phosphate. Second, the mitochondrial outer membrane enzyme glycerol-3-phosphate acyltransferase esterifies an acyl-group to the sn-1 position of sn-glycerol 3-phosphate to form 1-acyl-sn-glycerol 3-phosphate (lysophosphatidic acid or LPA). Third, the enzyme 1-acyl-sn-glycerol-3-phosphate acyltransferase converts LPA into phosphatidic acid (PA or 1,2-diacyl-sn-glycerol 3-phosphate) by esterifying an acyl-group to the sn-2 position of the glycerol backbone. PA is then transferred to the inner mitochondrial membrane to continue cardiolipin synthesis. Fourth, magnesium-dependent phosphatidate cytidylyltransferase catalyzes the conversion of PA into CDP-diacylglycerol. Fifth, CDP-diacylglycerol--glycerol-3-phosphate 3-phosphatidyltransferase synthesizes phosphatidylglycerophosphate (PGP). Sixth, phosphatidylglycerophosphatase and protein-tyrosine phosphatase dephosphorylates PGP to form phosphatidylglycerol (PG). Last, cardiolipin synthase catalyzes the synthesis of cardiolipin by transferring a phosphatidyl group from a second CDP-diacylglycerol to PG. It requires a divalent metal cation cofactor. Newly synthesized cardiolipins undergo remodeling, a process carried out by the enzyme tafazzin. A mutated tafazzin gene disrupts this post-synthetic remodeling and causes Barth syndrome (BTHS), an X-linked human disease (PMID: 16973164). BTHS patients seem to lack acyl specificity and consequently, many potential cardiolipin species can exist (PMID: 16226238).

## Steps
1. NADH + Dihydroxyacetone phosphate + Hydrogen Ion => NAD + Glycerol 3-phosphate; catalysed by Glycerol-3-phosphate dehydrogenase [NAD(+)], cytoplasmic (GPD1)
2. Anteisotridecanoyl-CoA + Glycerol 3-phosphate => Coenzyme A + LPA(a-13:0/0:0); catalysed by Glycerol-3-phosphate acyltransferase 1, mitochondrial (GPAM)
3. LPA(a-13:0/0:0) + Isoeicosanoyl-CoA => Coenzyme A + PA(a-13:0/i-20:0); catalysed by 1-acyl-sn-glycerol-3-phosphate acyltransferase epsilon (AGPAT5)
4. Cytidine triphosphate + PA(a-13:0/i-20:0) => CDP-DG(a-13:0/i-20:0) + Pyrophosphate; catalysed by Phosphatidate cytidylyltransferase 2 (CDS2); EC 2.7.7.41
5. CDP-DG(a-13:0/i-20:0) + Glycerol 3-phosphate => Cytidine monophosphate + PGP(a-13:0/i-20:0); catalysed by CDP-diacylglycerol--glycerol-3-phosphate 3-phosphatidyltransferase, mitochondrial (PGS1); EC 2.7.8.5
6. Water + PGP(a-13:0/i-20:0) => PG(a-13:0/i-20:0) + Phosphate; catalysed by Phosphatidylglycerophosphatase and protein-tyrosine phosphatase 1 (PTPMT1)
7. PG(a-13:0/i-20:0) + CDP-DG(i-19:0/a-25:0) => Cytidine monophosphate + CL(a-13:0/i-20:0/i-19:0/a-25:0); catalysed by Cardiolipin synthase (CRLS1)

## Linked pathways
Glycolysis via Dihydroxyacetone phosphate

## Proteins
Phosphatidate cytidylyltransferase 2 (CDS2, O95674); Cardiolipin synthase (CRLS1, Q9UJA2); CDP-diacylglycerol--glycerol-3-phosphate 3-phosphatidyltransferase, mitochondrial (PGS1, Q32NB8); Glycerol-3-phosphate acyltransferase 1, mitochondrial (GPAM, Q9HCL2); Glycerol-3-phosphate dehydrogenase [NAD(+)], cytoplasmic (GPD1, P21695); Phosphatidylglycerophosphatase and protein-tyrosine phosphatase 1 (PTPMT1, Q8WUK0); 1-acyl-sn-glycerol-3-phosphate acyltransferase epsilon (AGPAT5, Q9NUQ2)

## Metabolites
Anteisotridecanoyl-CoA; CDP-DG(a-13:0/i-20:0); CDP-DG(i-19:0/a-25:0); CL(a-13:0/i-20:0/i-19:0/a-25:0); Coenzyme A; Cytidine monophosphate; Cytidine triphosphate; Dihydroxyacetone phosphate; Glycerol 3-phosphate; Hydrogen Ion; Isoeicosanoyl-CoA; LPA(a-13:0/0:0); NAD; NADH; PA(a-13:0/i-20:0); PG(a-13:0/i-20:0); PGP(a-13:0/i-20:0); Phosphate; Pyrophosphate; Water

## References
PMID 16678169, PMID 21173190, PMID 22409430, PMID 18238778, PMID 16460752, PMID 24549054, PMID 7772607, PMID 14702039, PMID 17974005